# Cardiolipin Biosynthesis CL(i-14:0/a-13:0/a-21:0/i-20:0)[rac] (SMP0589851)

Organism: Rattus norvegicus
Category: Metabolite Pathway / Metabolic
Propagated by homology from SMP0358530

## Description
Cardiolipin (CL) is an important component of the inner mitochondrial membrane where it constitutes about 20% of the total lipid composition. It is essential for the optimal function of numerous enzymes that are involved in mitochondrial energy metabolism (Wikipedia). Cardiolipin biosynthesis occurs mainly in the mitochondria, but there also exists an alternative synthesis route for CDP-diacylglycerol that takes place in the endoplasmic reticulum. This second route may supplement this pathway. All membrane-localized enzymes are coloured dark green in the image. First, dihydroxyacetone phosphate (or glycerone phosphate) from glycolysis is used by the cytosolic enzyme glycerol-3-phosphate dehydrogenase [NAD(+)] to synthesize sn-glycerol 3-phosphate. Second, the mitochondrial outer membrane enzyme glycerol-3-phosphate acyltransferase esterifies an acyl-group to the sn-1 position of sn-glycerol 3-phosphate to form 1-acyl-sn-glycerol 3-phosphate (lysophosphatidic acid or LPA). Third, the enzyme 1-acyl-sn-glycerol-3-phosphate acyltransferase converts LPA into phosphatidic acid (PA or 1,2-diacyl-sn-glycerol 3-phosphate) by esterifying an acyl-group to the sn-2 position of the glycerol backbone. PA is then transferred to the inner mitochondrial membrane to continue cardiolipin synthesis. Fourth, magnesium-dependent phosphatidate cytidylyltransferase catalyzes the conversion of PA into CDP-diacylglycerol. Fifth, CDP-diacylglycerol--glycerol-3-phosphate 3-phosphatidyltransferase synthesizes phosphatidylglycerophosphate (PGP). Sixth, phosphatidylglycerophosphatase and protein-tyrosine phosphatase dephosphorylates PGP to form phosphatidylglycerol (PG). Last, cardiolipin synthase catalyzes the synthesis of cardiolipin by transferring a phosphatidyl group from a second CDP-diacylglycerol to PG. It requires a divalent metal cation cofactor.

## References
PMID 15057822, PMID 22673903, PMID 15489334, PMID 15632090